Glycine, serine, alanine, and threonine metabolism in Escherichia coli STEC DG131 3
Subsystem of AGORA2 Escherichia coli STEC DG131 3, a genome-scale metabolic model of Escherichia coli STEC DG131 3, version 2.01. It holds 20 reactions and 25 genes.

1. Aminoacetone:Oxygen Oxidoreductase (Deaminating) (Flavin-Containing) (AACTOOR), EC 1.4.3.21, 1.4.3.4, 1.4.3.6
   ammonioacetone + H2O + O2 => Hydrogen peroxide + methylglyoxal + Ammonium  (cytosol)
   Genes: BD81_RS11250
   Rhea 28189; KEGG R02529; MetaNetX MNXR95149

2. aspartate kinase, irreversible (ASPKi)
   L-aspartate + ATP => 4-Phospho-L-aspartate + ADP  (cytosol)
   Genes: 754086.3.519.peg or 754086.3.5213.peg or 754086.3.5294.peg

3. aspartate-semialdehyde dehydrogenase (ASAD), EC 1.2.1.11
   L-Aspartate 4-semialdehyde + NADP+ + phosphate <=> 4-Phospho-L-aspartate + H+ + NADPH  (cytosol)
   Genes: 754086.3.3484_2.peg or 754086.3.4590_2.peg
   MetaNetX MNXR832

4. choline dehydrogenase (CHOLD), EC 1.1.1.-, 1.1.1.1
   Choline + NAD+ => betaine aldehyde + H+ + NADH  (cytosol)
   Genes: BD81_RS04405
   Rhea 33054; KEGG R08557; MetaNetX MNXR96697

5. betaine-aldehyde dehydrogenase (BETALDHx), EC 1.2.1.8
   betaine aldehyde + H2O + NAD+ => glycine betaine + 2 H+ + NADH  (cytosol)
   Genes: BD81_RS04410
   Rhea 15308; KEGG R02565; MetaNetX MNXR96237

6. betaine-aldehyde dehydrogenase (BETALDHy), EC 1.2.1.8
   betaine aldehyde + H2O + NADP+ => glycine betaine + 2 H+ + NADPH  (cytosol)
   Genes: BD81_RS04410
   Rhea 30070; KEGG R02566; MetaNetX MNXR96238

7. homoserine dehydrogenase (NADH) (HSDx), EC 1.1.1.3
   L-homoserine + NAD+ <=> L-Aspartate 4-semialdehyde + H+ + NADH  (cytosol)
   Genes: 754086.3.519_1.peg or 754086.3.5213_1.peg
   MetaNetX MNXR3044

8. homoserine dehydrogenase (NADPH) (HSDy), EC 1.1.1.3
   L-homoserine + NADP+ <=> L-Aspartate 4-semialdehyde + H+ + NADPH  (cytosol)
   Genes: 754086.3.519.peg or 754086.3.5213.peg
   MetaNetX MNXR3045

9. homoserine kinase (HSK), EC 2.7.1.39
   ATP + L-homoserine => ADP + H+ + O-phosphonato-L-homoserine(2-)  (cytosol)
   Genes: 754086.3.520_6.peg
   Rhea 13988; KEGG R01771; MetaNetX MNXR100737

10. Threonine Synthase (THRS), EC 4.2.3.1
   H2O + O-phosphonato-L-homoserine(2-) => phosphate + L-threonine  (cytosol)
   Genes: 754086.3.521.peg
   KEGG R01466; MetaNetX MNXR104846

11. Threonine aldolase (THRAi)
   L-threonine => Acetaldehyde + Glycine  (cytosol)
   Genes: 754086.3.1651.peg

12. glycine-cleavage complex (GCCa), EC 1.4.4.2
   Glycine + H+ + Lipoylprotein => S-Aminomethyldihydrolipoylprotein + CO2  (cytosol)
   Genes: BD81_RS19930
   MetaNetX MNXR55549

13. glycine cleavage complex (GCCb), EC 2.1.2.10
   S-Aminomethyldihydrolipoylprotein + 5,6,7,8-Tetrahydrofolate => Dihydrolipolprotein + 5,10-Methylenetetrahydrofolate + Ammonium  (cytosol)
   Genes: BD81_RS19935 and BD81_RS19940
   MetaNetX MNXR82977

14. glycine-cleavage complex (GCCc), EC 1.8.1.4
   Dihydrolipolprotein + NAD+ => H+ + Lipoylprotein + NADH  (cytosol)
   Genes: BD81_RS03175 or (BD81_RS19930 and BD81_RS19935) or unknown genes and BD81_RS19935)
   MetaNetX MNXR2572

15. Glycine Hydroxymethyltransferase, Reversible (GHMT2r), EC 2.1.2.1
   L-serine + 5,6,7,8-Tetrahydrofolate <=> Glycine + H2O + 5,10-Methylenetetrahydrofolate  (cytosol)
   Genes: 754086.3.3706.peg
   Rhea 15484; KEGG R00945; MetaNetX MNXR100142

16. glycine C-acetyltransferase (GLYAT), EC 2.3.1.29
   Acetyl-CoA + Glycine <=> L-2-amino-3-oxobutanoic acid + CoA  (cytosol)
   Genes: 754086.3.4169_5.peg or 754086.3.4827_4.peg
   MetaNetX MNXR69171

17. L-threonine dehydrogenase (THRD), EC 1.1.1.103
   NAD+ + L-threonine => L-2-amino-3-oxobutanoic acid + H+ + NADH  (cytosol)
   Genes: 754086.3.4826.peg
   MetaNetX MNXR69968

18. L-Threonine Deaminase (THRD_L), EC 4.3.1.19
   L-threonine => 2-Oxobutanoate + Ammonium  (cytosol)
   Genes: 754086.3.4317_2.peg or 754086.3.5034_3.peg
   KEGG R00996; MetaNetX MNXR104714

19. Phosphoserine Transaminase (PSERT), EC 2.6.1.52
   3-phosphonatooxypyruvate(3-) + L-glutamate => 2-Oxoglutarate + O-Phospho-L-serine  (cytosol)
   Genes: 754086.3.1692_2.peg
   Rhea 14332; KEGG R04173; MetaNetX MNXR103225

20. Phosphoserine Phosphatase (L-Serine) (PSP_L), EC 3.1.3.3
   H2O + O-Phospho-L-serine => phosphate + L-serine  (cytosol)
   Genes: 754086.3.504_4.peg
   Rhea 21211; KEGG R00582; MetaNetX MNXR103260

Genes: BD81_RS11250, 754086.3.3484_2.peg, 754086.3.4590_2.peg, 754086.3.519.peg, 754086.3.5213.peg, 754086.3.5294.peg, BD81_RS04410, BD81_RS04405, BD81_RS19930, BD81_RS19935, BD81_RS19940, BD81_RS03175, 754086.3.3706.peg, 754086.3.4169_5.peg, 754086.3.4827_4.peg, 754086.3.519_1.peg, 754086.3.5213_1.peg, 754086.3.520_6.peg, 754086.3.1692_2.peg, 754086.3.504_4.peg, 754086.3.1651.peg, 754086.3.4826.peg, 754086.3.4317_2.peg, 754086.3.5034_3.peg, 754086.3.521.peg